Pathway: Metabolic pathways - Variovorax sp. EBFNA2 (part 3 of 6)
KEGG pathway vae01100
Organism: Variovorax sp. EBFNA2 (Prokaryotes > Bacteria > Betaproteobacteria > Variovorax)
Genes are placed on KEGG's reference pathway by orthology. The organism may not use every step.
Only part of this genome's gene assignments is listed here.

[Adenine ribonucleotide biosynthesis, IMP => ADP,ATP (module M00049, complete in this genome)]
4. ADP <=> ATP. ATP + NDP <=> ADP + Nucleoside triphosphate (R00331, EC 2.7.4.6). Catalysed by nucleoside-diphosphate kinase: ndk.

[Pantothenate biosynthesis, valine/L-aspartate => pantothenate (module M00119, complete in this genome)]
1. L-Valine <=> 3-Methyl-2-oxobutanoic acid. Reaction R01214.
2. 3-Methyl-2-oxobutanoic acid <=> 2-Dehydropantoate. 5,10-Methylenetetrahydrofolate + 3-Methyl-2-oxobutanoic acid + H2O <=> Tetrahydrofolate + 2-Dehydropantoate (R01226, EC 2.1.2.11). Catalysed by 3-methyl-2-oxobutanoate hydroxymethyltransferase: panB (RZE79_06830).
3. 2-Dehydropantoate <=> (R)-Pantoate. Reaction R02472.
4. New starting compound: L-Aspartate <=> beta-Alanine. L-Aspartate <=> beta-Alanine + CO2 (R00489, EC 4.1.1.11). Catalysed by aspartate 1-decarboxylase: panD (RZE79_02185).
5. (R)-Pantoate + beta-Alanine <=> Pantothenate. ATP + (R)-Pantoate + beta-Alanine <=> AMP + Diphosphate + Pantothenate (R02473, EC 6.3.2.1). Catalysed by pantoate--beta-alanine ligase: panC (RZE79_06825).

[Entner-Doudoroff pathway, glucose-6P => glyceraldehyde-3P + pyruvate (module M00008, complete in this genome)]
1. beta-D-Glucose 6-phosphate <=> D-Glucono-1,5-lactone 6-phosphate. beta-D-Glucose 6-phosphate + NADP+ <=> D-Glucono-1,5-lactone 6-phosphate + NADPH + H+ (R02736, EC 1.1.1.363, 1.1.1.49). Catalysed by glucose-6-phosphate 1-dehydrogenase: zwf (RZE79_05040).
2. D-Glucono-1,5-lactone 6-phosphate <=> 6-Phospho-D-gluconate. Reaction R02035.
3. 6-Phospho-D-gluconate <=> 2-Dehydro-3-deoxy-6-phospho-D-gluconate. 6-Phospho-D-gluconate <=> 2-Dehydro-3-deoxy-6-phospho-D-gluconate + H2O (R02036, EC 4.2.1.12). Catalysed by phosphogluconate dehydratase: edd (RZE79_21945).
4. 2-Dehydro-3-deoxy-6-phospho-D-gluconate <=> D-Glyceraldehyde 3-phosphate + Pyruvate (R05605, EC 4.1.2.14). Catalysed by 2-dehydro-3-deoxyphosphogluconate aldolase / (4S)-4-hydroxy-2-oxoglutarate aldolase: eda (RZE79_21940).

[Assimilatory nitrate reduction, nitrate => ammonia (module M00531, complete in this genome)]
1. Nitrate <=> Nitrite. Nitrite + Acceptor + H2O <=> Nitrate + Reduced acceptor (R00798, EC 1.7.99.-). Catalysed by nitrate reductase / nitrite oxidoreductase, beta subunit: narH (RZE79_33410); assimilatory nitrate reductase catalytic subunit: RZE79_20750; nitrate reductase gamma subunit: narI (RZE79_33420).
2. Nitrite <=> Ammonia. Ammonia + 3 NAD+ + 2 H2O <=> Nitrite + 3 NADH + 3 H+ (R00787, EC 1.7.1.15, 1.7.1.4). Catalysed by nitrite reductase (NADH) large subunit: nirB (RZE79_27150); nitrite reductase (NADH) small subunit: nirD (RZE79_27155); nitrite reductase [NAD(P)H] small subunit: nirD (RZE79_20745); nitrite reductase [NAD(P)H] large subunit: nirB (RZE79_20735). Alternatively: Ammonia + 3 NADP+ + 2 H2O <=> Nitrite + 3 NADPH + 3 H+ (R00789, EC 1.7.1.4). Catalysed by nitrite reductase [NAD(P)H] small subunit: nirD; nitrite reductase [NAD(P)H] large subunit: nirB.

[CMP-KDO biosynthesis, ribulose-5P => CMP-KDO (module M00063, complete in this genome)]
1. D-Ribulose 5-phosphate <=> D-Arabinose 5-phosphate. Reaction R01530.
2. D-Arabinose 5-phosphate <=> 3-Deoxy-D-manno-octulosonate 8-phosphate. 3-Deoxy-D-manno-octulosonate 8-phosphate + Orthophosphate <=> Phosphoenolpyruvate + D-Arabinose 5-phosphate + H2O (R03254, EC 2.5.1.55). Catalysed by 2-dehydro-3-deoxyphosphooctonate aldolase (KDO 8-P synthase): kdsA (RZE79_07315), kdsA (RZE79_11180).
3. 3-Deoxy-D-manno-octulosonate 8-phosphate <=> 3-Deoxy-D-manno-octulosonate. Reaction R03350.
4. 3-Deoxy-D-manno-octulosonate <=> CMP-3-deoxy-D-manno-octulosonate. CTP + 3-Deoxy-D-manno-octulosonate <=> Diphosphate + CMP-3-deoxy-D-manno-octulosonate (R03351, EC 2.7.7.38). Catalysed by 3-deoxy-manno-octulosonate cytidylyltransferase (CMP-KDO synthetase): kdsB (RZE79_14465).

[Glutathione biosynthesis, glutamate => glutathione (module M00118, complete in this genome)]
1. L-Glutamate <=> gamma-L-Glutamyl-L-cysteine. ATP + L-Glutamate + L-Cysteine <=> ADP + Orthophosphate + gamma-L-Glutamyl-L-cysteine (R00894, EC 6.3.2.2). Catalysed by glutamate---cysteine ligase: gshA (RZE79_02345), gshA (RZE79_21390); glutamate---cysteine ligase / carboxylate-amine ligase: RZE79_02700.
2. gamma-L-Glutamyl-L-cysteine <=> Glutathione. ATP + gamma-L-Glutamyl-L-cysteine + Glycine <=> ADP + Orthophosphate + Glutathione (R00497, EC 6.3.2.3). Catalysed by glutathione synthase: gshB (RZE79_02360).

[Proline biosynthesis, glutamate => proline (module M00015, complete in this genome)]
1. L-Glutamate <=> L-Glutamyl 5-phosphate. ATP + L-Glutamate <=> ADP + L-Glutamyl 5-phosphate (R00239, EC 2.7.2.11). Catalysed by glutamate 5-kinase: proB (RZE79_06510).
2. L-Glutamyl 5-phosphate <=> L-Glutamate 5-semialdehyde. Reaction R03313.
3. L-Glutamate 5-semialdehyde <=> (S)-1-Pyrroline-5-carboxylate. L-Glutamate 5-semialdehyde <=> (S)-1-Pyrroline-5-carboxylate + H2O (R03314). Non-enzymatic.
4. (S)-1-Pyrroline-5-carboxylate <=> L-Proline. L-Proline + NADP+ <=> (S)-1-Pyrroline-5-carboxylate + NADPH + H+ (R01251, EC 1.5.1.2). Catalysed by pyrroline-5-carboxylate reductase: proC (RZE79_29065), proC (RZE79_31315).

[UDP-Glc biosynthesis, Glc => UDP-Glc (module M00549, complete in this genome)]
1. alpha-D-Glucose <=> alpha-D-Glucose 6-phosphate. Reaction R01786 or R02189.
2. alpha-D-Glucose 6-phosphate <=> D-Glucose 1-phosphate. D-Glucose 1-phosphate <=> alpha-D-Glucose 6-phosphate (R00959, EC 5.4.2.2). Catalysed by phosphoglucomutase: pgm (RZE79_15465).
3. D-Glucose 1-phosphate <=> UDP-glucose. UTP + D-Glucose 1-phosphate <=> Diphosphate + UDP-glucose (R00289, EC 2.7.7.9). Catalysed by UTP--glucose-1-phosphate uridylyltransferase: galU (RZE79_24435).

[Proline degradation, proline => glutamate (module M00970, complete in this genome)]
1. L-Proline <=> (S)-1-Pyrroline-5-carboxylate. L-Proline + Quinone <=> (S)-1-Pyrroline-5-carboxylate + Hydroquinone (R01253, EC 1.5.5.2). Catalysed by RHH-type transcriptional regulator, proline utilization regulon repressor / proline dehydrogenase / delta 1-pyrroline-5-carboxylate dehydrogenase: putA (RZE79_04670).
2. (S)-1-Pyrroline-5-carboxylate <=> L-Glutamate 5-semialdehyde. L-Glutamate 5-semialdehyde <=> (S)-1-Pyrroline-5-carboxylate + H2O (R03314). Non-enzymatic.
3. L-Glutamate 5-semialdehyde <=> L-Glutamate. L-Glutamate 5-semialdehyde + NADP+ + H2O <=> L-Glutamate + NADPH + H+ (R13148, EC 1.2.1.88). Catalysed by RHH-type transcriptional regulator, proline utilization regulon repressor / proline dehydrogenase / delta 1-pyrroline-5-carboxylate dehydrogenase: putA.

[UDP-MurNAc biosynthesis, anhMurNAc => UDP-MurNAc (module M00996, complete in this genome)]
1. 1,6-Anhydro-N-acetyl-beta-muramate <=> N-Acetylmuramic acid 6-phosphate. Reaction R12755.
2. N-Acetylmuramic acid 6-phosphate <=> N-Acetylmuramate. N-Acetylmuramic acid 6-phosphate + H2O <=> N-Acetylmuramate + Orthophosphate (R11785, EC 3.1.3.105). Catalysed by N-acetyl-D-muramate 6-phosphate phosphatase: gph (RZE79_09260).
3. N-Acetylmuramate <=> N-Acetylmuramic acid alpha-1-phosphate. Reaction R11024.
4. N-Acetylmuramic acid alpha-1-phosphate <=> UDP-N-acetylmuramate. N-Acetylmuramic acid alpha-1-phosphate + UTP <=> UDP-N-acetylmuramate + Diphosphate (R11025, EC 2.7.7.99). Catalysed by N-acetyl-alpha-D-muramate 1-phosphate uridylyltransferase: RZE79_30200.

[Catechol meta-cleavage, catechol => acetyl-CoA / 4-methylcatechol => propanoyl-CoA (module M00569, partly present)]
1. Catechol <=> 2-Hydroxymuconate semialdehyde. Catechol + Oxygen <=> 2-Hydroxymuconate semialdehyde (R00816, EC 1.13.11.2). Catalysed by catechol 2,3-dioxygenase: RZE79_18265.
2. 2-Hydroxymuconate semialdehyde <=> 2-Hydroxymuconate. Reaction R02762.
3. 2-Hydroxymuconate <=> gamma-Oxalocrotonate (R03966, EC 5.3.2.6). Catalysed by 4-oxalocrotonate tautomerase: RZE79_00505, RZE79_18230.
4. gamma-Oxalocrotonate <=> 2-Hydroxy-2,4-pentadienoate. gamma-Oxalocrotonate <=> 2-Hydroxy-2,4-pentadienoate + CO2 (R02602, EC 4.1.1.77). Catalysed by 2-oxo-3-hexenedioate decarboxylase: dmpH (RZE79_18235).
5. 2-Hydroxy-2,4-pentadienoate <=> 4-Hydroxy-2-oxopentanoate. 2-Hydroxy-2,4-pentadienoate + H2O <=> 4-Hydroxy-2-oxopentanoate (R02601, EC 4.2.1.80). Catalysed by 2-oxopent-4-enoate/cis-2-oxohex-4-enoate hydratase: dmpE (RZE79_18250).
6. 4-Hydroxy-2-oxopentanoate <=> Pyruvate + Acetaldehyde. Acetaldehyde + Pyruvate <=> 4-Hydroxy-2-oxopentanoate (R00750, EC 4.1.3.39). Catalysed by 4-hydroxy-2-oxovalerate/4-hydroxy-2-oxohexanoate aldolase: dmpG (RZE79_18240).
7. Acetaldehyde <=> Acetyl-CoA. Acetaldehyde + CoA + NAD+ <=> Acetyl-CoA + NADH + H+ (R00228, EC 1.2.1.10). Catalysed by acetaldehyde/propanal dehydrogenase: RZE79_18245.
8. New starting compound: 4-Methylcatechol <=> 2-Hydroxy-5-methyl-cis,cis-muconic semialdehyde. 4-Methylcatechol + Oxygen <=> 2-Hydroxy-5-methyl-cis,cis-muconic semialdehyde (R05295, EC 1.13.11.2). Catalysed by catechol 2,3-dioxygenase: RZE79_18265.
9. 2-Hydroxy-5-methyl-cis,cis-muconic semialdehyde <=> 2-Hydroxy-5-methyl-cis,cis-muconate. Reaction R05353.
10. 2-Hydroxy-5-methyl-cis,cis-muconate <=> 2-Oxo-5-methyl-cis-muconate (R05389, EC 5.3.2.6). Catalysed by 4-oxalocrotonate tautomerase: RZE79_00505, RZE79_18230.
11. 2-Oxo-5-methyl-cis-muconate <=> 2-Hydroxy-cis-hex-2,4-dienoate. 2-Oxo-5-methyl-cis-muconate <=> 2-Hydroxy-cis-hex-2,4-dienoate + CO2 (R05374, EC 4.1.1.77). Catalysed by 2-oxo-3-hexenedioate decarboxylase: dmpH.
12. 2-Hydroxy-cis-hex-2,4-dienoate <=> 4-Hydroxy-2-oxohexanoic acid. 2-Hydroxy-cis-hex-2,4-dienoate + H2O <=> 4-Hydroxy-2-oxohexanoic acid (R05864, EC 4.2.1.132). Catalysed by 2-oxopent-4-enoate/cis-2-oxohex-4-enoate hydratase: dmpE.
13. 4-Hydroxy-2-oxohexanoic acid <=> Pyruvate + Propanal. Propanal + Pyruvate <=> 4-Hydroxy-2-oxohexanoic acid (R05298, EC 4.1.3.43). Catalysed by 4-hydroxy-2-oxovalerate/4-hydroxy-2-oxohexanoate aldolase: dmpG.
14. Propanal <=> Propanoyl-CoA. Propanal + NAD+ + CoA <=> Propanoyl-CoA + NADH + H+ (R09097, EC 1.2.1.87). Catalysed by acetaldehyde/propanal dehydrogenase: RZE79_18245.

[Tetrahydrofolate biosynthesis, GTP => THF (module M00126, partly present)]
1. GTP <=> Formamidopyrimidine nucleoside triphosphate. Reaction R00428 (folE), as in step 1 of module M00988.
2. Formamidopyrimidine nucleoside triphosphate <=> 2,5-Diaminopyrimidine nucleoside triphosphate. Reaction R05046 (folE), as in step 2 of module M00988.
3. 2,5-Diaminopyrimidine nucleoside triphosphate <=> 2,5-Diamino-6-(5'-triphosphoryl-3',4'-trihydroxy-2'-oxopentyl)-amino-4-oxopyrimidine. Reaction R05048 (folE), as in step 3 of module M00988.
4. 2,5-Diamino-6-(5'-triphosphoryl-3',4'-trihydroxy-2'-oxopentyl)-amino-4-oxopyrimidine <=> 7,8-Dihydroneopterin 3'-triphosphate. Reaction R04639 (folE), as in step 4 of module M00988.
5. 7,8-Dihydroneopterin 3'-triphosphate <=> Dihydroneopterin phosphate. 7,8-Dihydroneopterin 3'-triphosphate + H2O <=> Dihydroneopterin phosphate + Diphosphate (R04638, EC 3.6.1.67). Catalysed by dihydroneopterin triphosphate diphosphatase: nudB (RZE79_06695).
6. Dihydroneopterin phosphate <=> 7,8-Dihydroneopterin. Reaction R04621.
7. 7,8-Dihydroneopterin <=> 6-(Hydroxymethyl)-7,8-dihydropterin. Reaction R03504.
8. 6-(Hydroxymethyl)-7,8-dihydropterin <=> 6-Hydroxymethyl-7,8-dihydropterin diphosphate. ATP + 6-(Hydroxymethyl)-7,8-dihydropterin <=> AMP + 6-Hydroxymethyl-7,8-dihydropterin diphosphate (R03503, EC 2.7.6.3). Catalysed by 2-amino-4-hydroxy-6-hydroxymethyldihydropteridine diphosphokinase: folK (RZE79_23390).
9. From the product of step 7: 6-(Hydroxymethyl)-7,8-dihydropterin <=> Dihydropteroate. 6-(Hydroxymethyl)-7,8-dihydropterin + 4-Aminobenzoate <=> Dihydropteroate + H2O (R03066, EC 2.5.1.15). Catalysed by dihydropteroate synthase: folP (RZE79_14395).
10. From the product of step 8: 6-Hydroxymethyl-7,8-dihydropterin diphosphate <=> Dihydropteroate. 6-Hydroxymethyl-7,8-dihydropterin diphosphate + 4-Aminobenzoate <=> Diphosphate + Dihydropteroate (R03067, EC 2.5.1.15). Catalysed by dihydropteroate synthase: folP.
11. Dihydropteroate <=> Dihydrofolate. ATP + Dihydropteroate + L-Glutamate <=> ADP + Orthophosphate + Dihydrofolate (R02237, EC 6.3.2.12, 6.3.2.17). Catalysed by dihydrofolate synthase / folylpolyglutamate synthase: folC (RZE79_22980).
12. Dihydrofolate <=> Tetrahydrofolate. Reaction R00936 or R00939.

[Pentose phosphate pathway (Pentose phosphate cycle) (module M00004, partly present)]
1. beta-D-Glucose 6-phosphate <=> D-Glucono-1,5-lactone 6-phosphate. Reaction R02736 (zwf), as in step 1 of module M00008. Alternatively: beta-D-Glucose 6-phosphate + NAD+ <=> D-Glucono-1,5-lactone 6-phosphate + NADH + H+ (R10907, EC 1.1.1.363). Catalysed by glucose-6-phosphate 1-dehydrogenase: zwf.
2. D-Glucono-1,5-lactone 6-phosphate <=> 6-Phospho-D-gluconate. Reaction R02035.
3. 6-Phospho-D-gluconate <=> D-Ribulose 5-phosphate. 6-Phospho-D-gluconate + NADP+ <=> D-Ribulose 5-phosphate + CO2 + NADPH + H+ (R01528, EC 1.1.1.44). Catalysed by 6-phosphogluconate dehydrogenase: gnd (RZE79_10110). Alternatively: 6-Phospho-D-gluconate + NAD+ <=> D-Ribulose 5-phosphate + CO2 + NADH + H+ (R10221, EC 1.1.1.343). Catalysed by 6-phosphogluconate dehydrogenase: gnd.
4. D-Ribulose 5-phosphate <=> D-Xylulose 5-phosphate (R01529, EC 5.1.3.1). Catalysed by ribulose-phosphate 3-epimerase: rpe (RZE79_02720).
5. From the product of step 3: D-Ribulose 5-phosphate <=> D-Ribose 5-phosphate. D-Ribose 5-phosphate <=> D-Ribulose 5-phosphate (R01056, EC 5.3.1.6). Catalysed by ribose 5-phosphate isomerase A: rpiA (RZE79_18740).
6. D-Ribose 5-phosphate + D-Xylulose 5-phosphate <=> Sedoheptulose 7-phosphate + D-Glyceraldehyde 3-phosphate. Reaction R01641.
7. Sedoheptulose 7-phosphate + D-Glyceraldehyde 3-phosphate <=> D-Erythrose 4-phosphate + D-Fructose 6-phosphate. Reaction R08575.
8. D-Erythrose 4-phosphate + D-Xylulose 5-phosphate <=> D-Fructose 6-phosphate + D-Glyceraldehyde 3-phosphate. Reaction R01067.
9. D-Fructose 6-phosphate <=> alpha-D-Glucose 6-phosphate. Reaction R13199 (pgi), as in step 2 of module M00001.
10. alpha-D-Glucose 6-phosphate <=> beta-D-Glucose 6-phosphate (R02739, EC 5.3.1.9). Catalysed by glucose-6-phosphate isomerase: pgi.

[Pimeloyl-ACP biosynthesis, BioC-BioH pathway, malonyl-ACP => pimeloyl-ACP (module M00572, partly present)]
1. Malonyl-[acyl-carrier protein] <=> Malonyl-[acp] methyl ester. Reaction R09543.
2. Malonyl-[acp] methyl ester <=> 3-Ketoglutaryl-[acp] methyl ester. Malonyl-[acp] methyl ester + Malonyl-[acyl-carrier protein] <=> 3-Ketoglutaryl-[acp] methyl ester + CO2 + Acyl-carrier protein (R10115, EC 2.3.1.179, 2.3.1.41). Catalysed by 3-oxoacyl-[acyl-carrier-protein] synthase I: RZE79_01590, fabB, RZE79_11535; 3-oxoacyl-[acyl-carrier-protein] synthase II: RZE79_00170, RZE79_11010, fabF.
3. 3-Ketoglutaryl-[acp] methyl ester <=> 3-Hydroxyglutaryl-[acp] methyl ester. 3-Ketoglutaryl-[acp] methyl ester + NADPH + H+ <=> 3-Hydroxyglutaryl-[acp] methyl ester + NADP+ (R10116, EC 1.1.1.100). Catalysed by 3-oxoacyl-[acyl-carrier protein] reductase: RZE79_06295, RZE79_10305, RZE79_11660, fabG, RZE79_23175, RZE79_23225, RZE79_28915.
4. 3-Hydroxyglutaryl-[acp] methyl ester <=> Enoylglutaryl-[acp] methyl ester. 3-Hydroxyglutaryl-[acp] methyl ester <=> Enoylglutaryl-[acp] methyl ester + H2O (R10117, EC 4.2.1.59). Catalysed by 3-hydroxyacyl-[acyl-carrier-protein] dehydratase: fabZ.
5. Enoylglutaryl-[acp] methyl ester <=> Glutaryl-[acp] methyl ester. Enoylglutaryl-[acp] methyl ester + NADPH + H+ <=> Glutaryl-[acp] methyl ester + NADP+ (R10118, EC 1.3.1.10). Catalysed by enoyl-[acyl-carrier protein] reductase I: fabI.
6. Glutaryl-[acp] methyl ester <=> 3-Ketopimeloyl-[acp] methyl ester. Glutaryl-[acp] methyl ester + Malonyl-[acyl-carrier protein] <=> 3-Ketopimeloyl-[acp] methyl ester + CO2 + Acyl-carrier protein (R10119, EC 2.3.1.179, 2.3.1.41). Catalysed by 3-oxoacyl-[acyl-carrier-protein] synthase I: RZE79_01590, fabB, RZE79_11535; 3-oxoacyl-[acyl-carrier-protein] synthase II: RZE79_00170, RZE79_11010, fabF.
7. 3-Ketopimeloyl-[acp] methyl ester <=> 3-Hydroxypimeloyl-[acp] methyl ester. 3-Ketopimeloyl-[acp] methyl ester + NADPH + H+ <=> 3-Hydroxypimeloyl-[acp] methyl ester + NADP+ (R10120, EC 1.1.1.100). Catalysed by 3-oxoacyl-[acyl-carrier protein] reductase: RZE79_06295, RZE79_10305, RZE79_11660, fabG, RZE79_23175, RZE79_23225, RZE79_28915.
8. 3-Hydroxypimeloyl-[acp] methyl ester <=> Enoylpimeloyl-[acp] methyl ester. 3-Hydroxypimeloyl-[acp] methyl ester <=> Enoylpimeloyl-[acp] methyl ester + H2O (R10121, EC 4.2.1.59). Catalysed by 3-hydroxyacyl-[acyl-carrier-protein] dehydratase: fabZ.
9. Enoylpimeloyl-[acp] methyl ester <=> Pimeloyl-[acyl-carrier protein] methyl ester. Enoylpimeloyl-[acp] methyl ester + NADPH + H+ <=> Pimeloyl-[acyl-carrier protein] methyl ester + NADP+ (R10122, EC 1.3.1.10). Catalysed by enoyl-[acyl-carrier protein] reductase I: fabI.
10. Pimeloyl-[acyl-carrier protein] methyl ester <=> Pimeloyl-[acyl-carrier protein]. Reaction R09725.

[Phenylacetate degradation, phenylaxetate => acetyl-CoA/succinyl-CoA (module M00878, partly present)]
1. Phenylacetic acid <=> Phenylacetyl-CoA. ATP + Phenylacetic acid + CoA <=> AMP + Diphosphate + Phenylacetyl-CoA (R02539, EC 6.2.1.30). Catalysed by phenylacetate-CoA ligase: paaK (RZE79_06180).
2. Phenylacetyl-CoA <=> 2-(1,2-Epoxy-1,2-dihydrophenyl)acetyl-CoA. Phenylacetyl-CoA + Oxygen + NADPH + H+ <=> 2-(1,2-Epoxy-1,2-dihydrophenyl)acetyl-CoA + H2O + NADP+ (R09838, EC 1.14.13.149). Catalysed by ring-1,2-phenylacetyl-CoA epoxidase subunit PaaA: paaA (RZE79_06175); ring-1,2-phenylacetyl-CoA epoxidase subunit PaaB: paaB (RZE79_06170); ring-1,2-phenylacetyl-CoA epoxidase subunit PaaC: paaC (RZE79_06165); ring-1,2-phenylacetyl-CoA epoxidase subunit PaaD: paaD (RZE79_06160); ring-1,2-phenylacetyl-CoA epoxidase subunit PaaE: paaE (RZE79_06155).
3. 2-(1,2-Epoxy-1,2-dihydrophenyl)acetyl-CoA <=> 2-Oxepin-2(3H)-ylideneacetyl-CoA. Reaction R09837.
4. 2-Oxepin-2(3H)-ylideneacetyl-CoA <=> 3-Oxo-5,6-dehydrosuberyl-CoA semialdehyde. 2-Oxepin-2(3H)-ylideneacetyl-CoA + H2O <=> 3-Oxo-5,6-dehydrosuberyl-CoA semialdehyde (R09836, EC 3.3.2.12). Catalysed by oxepin-CoA hydrolase / 3-oxo-5,6-dehydrosuberyl-CoA semialdehyde dehydrogenase: paaZ (RZE79_06130).
5. 3-Oxo-5,6-dehydrosuberyl-CoA semialdehyde <=> 3-Oxo-5,6-dehydrosuberyl-CoA. 3-Oxo-5,6-dehydrosuberyl-CoA semialdehyde + NADP+ + H2O <=> 3-Oxo-5,6-dehydrosuberyl-CoA + NADPH + H+ (R09820, EC 1.2.1.91). Catalysed by oxepin-CoA hydrolase / 3-oxo-5,6-dehydrosuberyl-CoA semialdehyde dehydrogenase: paaZ.
6. 3-Oxo-5,6-dehydrosuberyl-CoA <=> 5-Carboxy-2-pentenoyl-CoA. Reaction R09839.
7. 5-Carboxy-2-pentenoyl-CoA <=> (3S)-3-Hydroxyadipyl-CoA. 5-Carboxy-2-pentenoyl-CoA + H2O <=> (3S)-3-Hydroxyadipyl-CoA (R06942, EC 4.2.1.17). Catalysed by enoyl-CoA hydratase: RZE79_26460; 3-hydroxyacyl-CoA dehydrogenase / enoyl-CoA hydratase / 3-hydroxybutyryl-CoA epimerase / enoyl-CoA isomerase: fadB.
8. (3S)-3-Hydroxyadipyl-CoA <=> 3-Oxoadipyl-CoA. (3S)-3-Hydroxyadipyl-CoA + NAD+ <=> 3-Oxoadipyl-CoA + NADH + H+ (R06941, EC 1.1.1.35). Catalysed by 3-hydroxyacyl-CoA dehydrogenase / enoyl-CoA hydratase / 3-hydroxybutyryl-CoA epimerase / enoyl-CoA isomerase: fadB.
9. 3-Oxoadipyl-CoA <=> Succinyl-CoA. Succinyl-CoA + Acetyl-CoA <=> CoA + 3-Oxoadipyl-CoA (R00829, EC 2.3.1.16). Catalysed by acetyl-CoA acyltransferase: RZE79_03630.

[Arginine biosynthesis, glutamate => acetylcitrulline => arginine (module M00845, partly present)]
1. L-Glutamate <=> N-Acetyl-L-glutamate. Reaction R00259 (argA), as in step 1 of module M00028.
2. N-Acetyl-L-glutamate <=> N-Acetyl-L-glutamate 5-phosphate. Reaction R02649 (argB), as in step 2 of module M00028.
3. N-Acetyl-L-glutamate 5-phosphate <=> N-Acetyl-L-glutamate 5-semialdehyde. Reaction R03443 (argC), as in step 3 of module M00028.
4. N-Acetyl-L-glutamate 5-semialdehyde <=> N-Acetylornithine. Reaction R02283.
5. N-Acetylornithine + Carbamoyl phosphate <=> N-Acetyl-L-citrulline. Reaction R07245.
6. N-Acetyl-L-citrulline <=> L-Citrulline. N-Acetyl-L-citrulline + H2O <=> Acetate + L-Citrulline (R09107, EC 3.5.1.16). Catalysed by acetylornithine deacetylase: RZE79_32085.
7. L-Citrulline + L-Aspartate <=> N-(L-Arginino)succinate. ATP + L-Citrulline + L-Aspartate <=> AMP + Diphosphate + N-(L-Arginino)succinate (R01954, EC 6.3.4.5). Catalysed by argininosuccinate synthase: argG (RZE79_23000).
8. N-(L-Arginino)succinate <=> L-Arginine + Fumarate. N-(L-Arginino)succinate <=> Fumarate + L-Arginine (R01086, EC 4.3.2.1). Catalysed by argininosuccinate lyase: argH (RZE79_24035).

[Adenine ribonucleotide degradation, AMP => Urate (module M00958, partly present)]
1. AMP <=> IMP. Reaction R00181.
2. IMP <=> Inosine. IMP + H2O <=> Inosine + Orthophosphate (R01126, EC 3.1.3.5). Catalysed by 5'-nucleotidase: RZE79_04910; 5'/3'-nucleotidase: surE (RZE79_10675).
3. From the substrate of step 1: AMP <=> Adenosine. AMP + H2O <=> Adenosine + Orthophosphate (R00183, EC 3.1.3.5). Catalysed by 5'-nucleotidase: RZE79_04910; 5'/3'-nucleotidase: surE.
4. Adenosine <=> Inosine. Adenosine + H2O <=> Inosine + Ammonia (R01560, EC 3.5.4.4). Catalysed by purine-nucleoside/S-methyl-5'-thioadenosine phosphorylase / adenosine deaminase: pgeF (RZE79_19325).
5. Inosine <=> Hypoxanthine. Inosine + Orthophosphate <=> Hypoxanthine + alpha-D-Ribose 1-phosphate (R01863, EC 2.4.2.1). Catalysed by purine-nucleoside/S-methyl-5'-thioadenosine phosphorylase / adenosine deaminase: pgeF.
6. Hypoxanthine <=> Xanthine. Hypoxanthine + NAD+ + H2O <=> Xanthine + NADH + H+ (R01768, EC 1.17.1.4). Catalysed by xanthine dehydrogenase YagR molybdenum-binding subunit: paoC (RZE79_12690); xanthine dehydrogenase large subunit: xdhB (RZE79_08290).
7. Xanthine <=> Urate. Xanthine + NAD+ + H2O <=> Urate + NADH + H+ (R02103, EC 1.17.1.4). Catalysed by xanthine dehydrogenase YagR molybdenum-binding subunit: paoC; xanthine dehydrogenase large subunit: xdhB.

[KDO2-lipid A biosynthesis, Raetz pathway, LpxL-LpxM type (module M00060, partly present)]
1. UDP-N-acetyl-alpha-D-glucosamine <=> UDP-3-O-(3-hydroxytetradecanoyl)-N-acetylglucosamine. (3R)-3-Hydroxytetradecanoyl-[acyl-carrier protein] + UDP-N-acetyl-alpha-D-glucosamine <=> Acyl-carrier protein + UDP-3-O-(3-hydroxytetradecanoyl)-N-acetylglucosamine (R04567, EC 2.3.1.129). Catalysed by UDP-N-acetylglucosamine acyltransferase: lpxA (RZE79_14330).
2. UDP-3-O-(3-hydroxytetradecanoyl)-N-acetylglucosamine <=> UDP-3-O-(3-hydroxytetradecanoyl)-D-glucosamine. UDP-3-O-(3-hydroxytetradecanoyl)-N-acetylglucosamine + H2O <=> UDP-3-O-(3-hydroxytetradecanoyl)-D-glucosamine + Acetate (R04587, EC 3.5.1.108). Catalysed by UDP-3-O-[3-hydroxymyristoyl] N-acetylglucosamine deacetylase: lpxC (RZE79_04235).
3. UDP-3-O-(3-hydroxytetradecanoyl)-D-glucosamine <=> UDP-2,3-bis(3-hydroxytetradecanoyl)glucosamine. UDP-3-O-(3-hydroxytetradecanoyl)-D-glucosamine + (3R)-3-Hydroxytetradecanoyl-[acyl-carrier protein] <=> UDP-2,3-bis(3-hydroxytetradecanoyl)glucosamine + Acyl-carrier protein (R04550, EC 2.3.1.191). Catalysed by UDP-3-O-[3-hydroxymyristoyl] glucosamine N-acyltransferase: lpxD (RZE79_14320).
4. UDP-2,3-bis(3-hydroxytetradecanoyl)glucosamine <=> Lipid X. Reaction R04549.
5. UDP-2,3-bis(3-hydroxytetradecanoyl)glucosamine + Lipid X <=> Lipid A disaccharide. UDP-2,3-bis(3-hydroxytetradecanoyl)glucosamine + Lipid X <=> UDP + Lipid A disaccharide (R04606, EC 2.4.1.182). Catalysed by lipid-A-disaccharide synthase: lpxB (RZE79_14335).
6. Lipid A disaccharide <=> 2,3,2'3'-Tetrakis(3-hydroxytetradecanoyl)-D-glucosaminyl-1,6-beta-D-glucosamine 1,4'-bisphosphate. ATP + Lipid A disaccharide <=> ADP + 2,3,2'3'-Tetrakis(3-hydroxytetradecanoyl)-D-glucosaminyl-1,6-beta-D-glucosamine 1,4'-bisphosphate (R04657, EC 2.7.1.130). Catalysed by tetraacyldisaccharide 4'-kinase: lpxK (RZE79_14475).
7. 2,3,2'3'-Tetrakis(3-hydroxytetradecanoyl)-D-glucosaminyl-1,6-beta-D-glucosamine 1,4'-bisphosphate <=> 3-Deoxy-D-manno-octulosonyl-lipid IV(A). Reaction R04658.
8. 3-Deoxy-D-manno-octulosonyl-lipid IV(A) <=> KDO2-lipid IVA. Reaction R05074.
9. KDO2-lipid IVA <=> Lauroyl-KDO2-lipid IV(A). Reaction R05146.
10. Lauroyl-KDO2-lipid IV(A) <=> KDO2-lipid A. Reaction R05075.

[Methionine biosynthesis, aspartate => homoserine => methionine (module M00017, partly present)]
1. L-Aspartate <=> 4-Phospho-L-aspartate. Reaction R00480.
2. 4-Phospho-L-aspartate <=> L-Aspartate 4-semialdehyde. Reaction R02291 (asd), as in step 2 of module M00016.
3. L-Aspartate 4-semialdehyde <=> L-Homoserine. L-Homoserine + NAD+ <=> L-Aspartate 4-semialdehyde + NADH + H+ (R01773, EC 1.1.1.3). Catalysed by homoserine dehydrogenase: RZE79_10875. Alternatively: L-Homoserine + NADP+ <=> L-Aspartate 4-semialdehyde + NADPH + H+ (R01775, EC 1.1.1.3). Catalysed by homoserine dehydrogenase: RZE79_10875.
4. L-Homoserine <=> O-Succinyl-L-homoserine. Succinyl-CoA + L-Homoserine <=> CoA + O-Succinyl-L-homoserine (R01777, EC 2.3.1.46). Catalysed by homoserine O-acetyltransferase/O-succinyltransferase: RZE79_00775.
5. O-Succinyl-L-homoserine <=> L-Cystathionine. Reaction R03260.
6. From the product of step 3: L-Homoserine <=> O-Phospho-L-homoserine. Reaction R01771.
7. O-Phospho-L-homoserine <=> L-Cystathionine. Reaction R13363.
8. L-Cystathionine <=> L-Homocysteine. Reaction R01286.
9. L-Homocysteine <=> L-Methionine. 5-Methyltetrahydropteroyltri-L-glutamate + L-Homocysteine <=> Tetrahydropteroyltri-L-glutamate + L-Methionine (R04405, EC 2.1.1.14). Catalysed by 5-methyltetrahydropteroyltriglutamate--homocysteine methyltransferase: metE (RZE79_12320).

[NAD biosynthesis, tryptophan => quinolinate => NAD (module M00912, partly present)]
1. L-Tryptophan <=> L-Formylkynurenine. Reaction R00678.
2. L-Formylkynurenine <=> L-Kynurenine. L-Formylkynurenine + H2O <=> Formate + L-Kynurenine (R01959, EC 3.5.1.9). Catalysed by arylformamidase: kynB (RZE79_23500).
3. L-Kynurenine <=> 3-Hydroxy-L-kynurenine. Reaction R01960.
4. 3-Hydroxy-L-kynurenine <=> 3-Hydroxyanthranilate. 3-Hydroxy-L-kynurenine + H2O <=> 3-Hydroxyanthranilate + L-Alanine (R02668, EC 3.7.1.3). Catalysed by kynureninase: kynU (RZE79_23505).
5. 3-Hydroxyanthranilate <=> 2-Amino-3-carboxymuconate semialdehyde. Reaction R02665.
6. 2-Amino-3-carboxymuconate semialdehyde <=> Quinolinate. Quinolinate + H2O <=> 2-Amino-3-carboxymuconate semialdehyde (R04293). Non-enzymatic.
7. Quinolinate <=> Nicotinate D-ribonucleotide. Reaction R03348 (nadC), as in step 3 of module M00115.
8. Nicotinate D-ribonucleotide <=> Deamino-NAD+. Reaction R03005 (nadD), as in step 4 of module M00115.
9. Deamino-NAD+ <=> NAD+. Reaction R00189 (nadE), as in step 5 of module M00115.

[Deoxyribonucleotide biosynthesis, ADP/GDP/CDP/UDP => dATP/dGTP/dCTP/dUTP (module M00053, partly present)]
1. ADP <=> dADP. Reaction R02017.
2. dADP <=> dATP. ATP + dADP <=> ADP + dATP (R01137, EC 2.7.4.6). Catalysed by nucleoside-diphosphate kinase: ndk.
3. New starting compound: GDP <=> dGDP. Reaction R02019.
4. dGDP <=> dGTP. ATP + dGDP <=> ADP + dGTP (R01857, EC 2.7.4.6). Catalysed by nucleoside-diphosphate kinase: ndk.
5. New starting compound: CDP <=> dCDP. Reaction R02024.
6. dCDP <=> dCTP. ATP + dCDP <=> ADP + dCTP (R02326, EC 2.7.4.6). Catalysed by nucleoside-diphosphate kinase: ndk.
7. New starting compound: UDP <=> dUDP. Reaction R02018.
8. dUDP <=> dUTP. Reaction R02331 (ndk), as in step 2 of module M00938.

[Tyrosine degradation, tyrosine => homogentisate (module M00044, partly present)]
1. L-Tyrosine <=> 3-(4-Hydroxyphenyl)pyruvate. L-Tyrosine + 2-Oxoglutarate <=> 3-(4-Hydroxyphenyl)pyruvate + L-Glutamate (R00734, EC 2.6.1.1, 2.6.1.57). Catalysed by aspartate aminotransferase: RZE79_01770; aromatic-amino-acid transaminase: RZE79_18915.
2. 3-(4-Hydroxyphenyl)pyruvate <=> Homogentisate. Reaction R02521.
3. Homogentisate <=> 4-Maleylacetoacetate. Homogentisate + Oxygen <=> 4-Maleylacetoacetate (R02519, EC 1.13.11.5). Catalysed by homogentisate 1,2-dioxygenase: hmgA (RZE79_01680).
4. 4-Maleylacetoacetate <=> 4-Fumarylacetoacetate (R03181, EC 5.2.1.2). Catalysed by maleylacetoacetate isomerase: maiA (RZE79_19330).
5. 4-Fumarylacetoacetate <=> Acetoacetate + Fumarate. Acetoacetate + Fumarate <=> 4-Fumarylacetoacetate + H2O (R01364, EC 3.7.1.2). Catalysed by fumarylacetoacetase: fahA (RZE79_00620), fahA (RZE79_01670), fahA (RZE79_31535).
